Aliivibrio_sp_A11_bc57_testmultiplegenomes (TheMEMOLab/SalmonMicrobialGenomeAtlas_SMGA): Fatty acid biosynthesis
Organism: an organism or community that the file does not name
35 reactions and 23 genes.
The model file names no subsystems; reactions are grouped by the subsystem or pathway that their identifiers have in BiGG, VMH, KEGG or MetaCyc, so a group may be only a fragment of its pathway.

1. Acetyl CoA carbon dioxide ligase ADP forming, EC 6.4.1.2
   ATP + Bicarbonate + Acetyl-CoA => H+ + ADP + Phosphate + Malonyl CoA  (cytosol)
   Genes: Aliivibrio_sp._A11_bc57__testmultiplegenomes.RAST.CDS.58 or Aliivibrio_sp._A11_bc57__testmultiplegenomes.RAST.CDS.325

2. Malonyl CoA acyl carrier protein S malonyltransferase, EC 2.3.1.39, 2.3.1.85, 2.3.1.86
   H+ + Malonyl CoA + ACP <=> CoA + Malonyl-[acyl-carrier protein]  (cytosol)
   Genes: (Aliivibrio_sp._A11_bc57__testmultiplegenomes.RAST.CDS.300 or Aliivibrio_sp._A11_bc57__testmultiplegenomes.RAST.CDS.1394 or Aliivibrio_sp._A11_bc57__testmultiplegenomes.RAST.CDS.271 or Aliivibrio_sp._A11_bc57__testmultiplegenomes.RAST.CDS.1395) or Aliivibrio_sp._A11_bc57__testmultiplegenomes.RAST.CDS.269

3. Octanoyl acyl carrier protein malonyl acyl carrier protein C acyltransferase decarboxylating, EC 2.3.1.179, 2.3.1.180, 2.3.1.41
   Octanoyl-ACP (n-C8:0ACP) + Malonyl-[acyl-carrier protein] => CO2 + 3 Oxodecanoyl acyl carrier protein + ACP  (cytosol)
   Genes: Aliivibrio_sp._A11_bc57__testmultiplegenomes.RAST.CDS.319 or (Aliivibrio_sp._A11_bc57__testmultiplegenomes.RAST.CDS.272 or Aliivibrio_sp._A11_bc57__testmultiplegenomes.RAST.CDS.301) or Aliivibrio_sp._A11_bc57__testmultiplegenomes.RAST.CDS.1384 or Aliivibrio_sp._A11_bc57__testmultiplegenomes.RAST.CDS.1397

4. 3R 3 Hydroxydecanoyl acyl carrier protein NADP plus oxidoreductase, EC 1.1.1.100, 2.3.1.85, 2.3.1.86
   NADP+ + 3R 3 Hydroxydecanoyl acyl carrier protein <=> H+ + NADPH + 3 Oxodecanoyl acyl carrier protein  (cytosol)
   Genes: Aliivibrio_sp._A11_bc57__testmultiplegenomes.RAST.CDS.1382 or Aliivibrio_sp._A11_bc57__testmultiplegenomes.RAST.CDS.270

5. acetyl CoA acyl carrier protein S acetyltransferase, EC 2.3.1.179, 2.3.1.180, 2.3.1.38
   Acetyl-CoA + ACP <=> CoA + Acetyl-ACP  (cytosol)
   Genes: Aliivibrio_sp._A11_bc57__testmultiplegenomes.RAST.CDS.1394 or Aliivibrio_sp._A11_bc57__testmultiplegenomes.RAST.CDS.271 or Aliivibrio_sp._A11_bc57__testmultiplegenomes.RAST.CDS.1395 or Aliivibrio_sp._A11_bc57__testmultiplegenomes.RAST.CDS.300

6. Acyl acyl carrier protein malonyl acyl carrier protein C acyltransferase decarboxylating, EC 2.3.1.179, 2.3.1.180, 2.3.1.41
   Malonyl-[acyl-carrier protein] + Acetyl-ACP => CO2 + Acetoacetyl-ACP + ACP  (cytosol)
   Genes: Aliivibrio_sp._A11_bc57__testmultiplegenomes.RAST.CDS.319 or Aliivibrio_sp._A11_bc57__testmultiplegenomes.RAST.CDS.1381 or (Aliivibrio_sp._A11_bc57__testmultiplegenomes.RAST.CDS.301 or Aliivibrio_sp._A11_bc57__testmultiplegenomes.RAST.CDS.272) or Aliivibrio_sp._A11_bc57__testmultiplegenomes.RAST.CDS.1384 or Aliivibrio_sp._A11_bc57__testmultiplegenomes.RAST.CDS.1397

7. Acyl carrier protein acetyltransferase
   H+ + CoA + Palmitoyl-ACP (n-C16:0ACP) <=> Palmitoyl-CoA (n-C16:0CoA) + ACP  (cytosol)
   Genes: Aliivibrio_sp._A11_bc57__testmultiplegenomes.RAST.CDS.269

8. 3R 3 Hydroxybutanoyl acyl carrier protein NADP plus oxidoreductase, EC 1.1.1.100, 2.3.1.85, 2.3.1.86
   NADP+ + 3R 3 Hydroxybutanoyl acyl carrier protein <=> NADPH + Acetoacetyl-ACP  (cytosol)
   Genes: Aliivibrio_sp._A11_bc57__testmultiplegenomes.RAST.CDS.1382 or Aliivibrio_sp._A11_bc57__testmultiplegenomes.RAST.CDS.270

9. Tetradecanoyl acyl carrier protein malonyl acyl carrier protein C acyltransferase decarboxylating, EC 2.3.1.179, 2.3.1.180, 2.3.1.41
   Myristoyl-ACP (n-C14:0ACP) + Malonyl-[acyl-carrier protein] => CO2 + 3 Oxohexadecanoyl acp + ACP  (cytosol)
   Genes: Aliivibrio_sp._A11_bc57__testmultiplegenomes.RAST.CDS.319 or Aliivibrio_sp._A11_bc57__testmultiplegenomes.RAST.CDS.1381 or (Aliivibrio_sp._A11_bc57__testmultiplegenomes.RAST.CDS.301 or Aliivibrio_sp._A11_bc57__testmultiplegenomes.RAST.CDS.272) or Aliivibrio_sp._A11_bc57__testmultiplegenomes.RAST.CDS.1384 or Aliivibrio_sp._A11_bc57__testmultiplegenomes.RAST.CDS.1397

10. 3R 3 Hydroxypalmitoyl acyl carrier protein NADP plus oxidoreductase, EC 1.1.1.100, 2.3.1.85, 2.3.1.86
   NADP+ + 3R 3 Hydroxypalmitoyl acyl carrier protein <=> NADPH + 3 Oxohexadecanoyl acp  (cytosol)
   Genes: Aliivibrio_sp._A11_bc57__testmultiplegenomes.RAST.CDS.1382 or Aliivibrio_sp._A11_bc57__testmultiplegenomes.RAST.CDS.270

11. dodecanoyl acyl carrier protein malonyl acyl carrier protein C acyltransferase decarboxylating, EC 2.3.1.179, 2.3.1.180, 2.3.1.41
   Dodecanoyl-ACP (n-C12:0ACP) + Malonyl-[acyl-carrier protein] => CO2 + 3 Oxotetradecanoyl acyl carrier protein + ACP  (cytosol)
   Genes: Aliivibrio_sp._A11_bc57__testmultiplegenomes.RAST.CDS.319 or (Aliivibrio_sp._A11_bc57__testmultiplegenomes.RAST.CDS.272 or Aliivibrio_sp._A11_bc57__testmultiplegenomes.RAST.CDS.301) or Aliivibrio_sp._A11_bc57__testmultiplegenomes.RAST.CDS.1384 or Aliivibrio_sp._A11_bc57__testmultiplegenomes.RAST.CDS.1397

12. 3R 3 Hydroxytetradecanoyl acyl carrier protein NADP plus oxidoreductase, EC 1.1.1.100, 2.3.1.85, 2.3.1.86
   NADP+ + (R)-3-Hydroxytetradecanoyl-[acyl-carrier protein] <=> NADPH + 3 Oxotetradecanoyl acyl carrier protein  (cytosol)
   Genes: Aliivibrio_sp._A11_bc57__testmultiplegenomes.RAST.CDS.270

13. butyryl acyl carrier protein malonyl acyl carrier protein C acyltransferase decarboxylating, EC 2.3.1.179, 2.3.1.180, 2.3.1.41
   Butyryl-ACP (n-C4:0ACP) + Malonyl-[acyl-carrier protein] => CO2 + 3 Oxohexanoyl acyl carrier protein + ACP  (cytosol)
   Genes: Aliivibrio_sp._A11_bc57__testmultiplegenomes.RAST.CDS.319 or Aliivibrio_sp._A11_bc57__testmultiplegenomes.RAST.CDS.1381 or (Aliivibrio_sp._A11_bc57__testmultiplegenomes.RAST.CDS.301 or Aliivibrio_sp._A11_bc57__testmultiplegenomes.RAST.CDS.272) or Aliivibrio_sp._A11_bc57__testmultiplegenomes.RAST.CDS.1384 or Aliivibrio_sp._A11_bc57__testmultiplegenomes.RAST.CDS.1397

14. 3R 3 Hydroxyhexanoyl acyl carrier protein NADP plus oxidoreductase, EC 1.1.1.100, 2.3.1.85, 2.3.1.86
   NADP+ + 3 Hydroxyhexanoyl acp <=> NADPH + 3 Oxohexanoyl acyl carrier protein  (cytosol)
   Genes: Aliivibrio_sp._A11_bc57__testmultiplegenomes.RAST.CDS.1382 or Aliivibrio_sp._A11_bc57__testmultiplegenomes.RAST.CDS.270

15. Decanoyl acyl carrier protein malonyl acyl carrier protein C acyltransferase decarboxylating, EC 2.3.1.179, 2.3.1.180, 2.3.1.41
   Decanoyl-ACP (n-C10:0ACP) + Malonyl-[acyl-carrier protein] => CO2 + 3 Oxododecanoyl acyl carrier protein + ACP  (cytosol)
   Genes: Aliivibrio_sp._A11_bc57__testmultiplegenomes.RAST.CDS.319 or (Aliivibrio_sp._A11_bc57__testmultiplegenomes.RAST.CDS.272 or Aliivibrio_sp._A11_bc57__testmultiplegenomes.RAST.CDS.301) or Aliivibrio_sp._A11_bc57__testmultiplegenomes.RAST.CDS.1384 or Aliivibrio_sp._A11_bc57__testmultiplegenomes.RAST.CDS.1397

16. 3R 3 Hydroxydodecanoyl acyl carrier protein NADP plus oxidoreductase, EC 1.1.1.100, 2.3.1.85, 2.3.1.86
   NADP+ + 3 Hydroxydodecanoyl acyl carrier protein <=> NADPH + 3 Oxododecanoyl acyl carrier protein  (cytosol)
   Genes: Aliivibrio_sp._A11_bc57__testmultiplegenomes.RAST.CDS.270

17. hexanoyl acyl carrier protein malonyl acyl carrier protein C acyltransferase decarboxylating, EC 2.3.1.179, 2.3.1.180, 2.3.1.41
   H+ + Hexanoyl-ACP (n-C6:0ACP) + Malonyl-[acyl-carrier protein] => CO2 + 3 Oxooctanoyl acyl carrier protein + ACP  (cytosol)
   Genes: Aliivibrio_sp._A11_bc57__testmultiplegenomes.RAST.CDS.319 or Aliivibrio_sp._A11_bc57__testmultiplegenomes.RAST.CDS.1381 or (Aliivibrio_sp._A11_bc57__testmultiplegenomes.RAST.CDS.272 or Aliivibrio_sp._A11_bc57__testmultiplegenomes.RAST.CDS.301) or Aliivibrio_sp._A11_bc57__testmultiplegenomes.RAST.CDS.1384 or Aliivibrio_sp._A11_bc57__testmultiplegenomes.RAST.CDS.1397

18. 3R 3 Hydroxyoctanoyl acyl carrier protein NADP plus oxidoreductase, EC 1.1.1.100, 2.3.1.85, 2.3.1.86
   NADP+ + 3 Hydroxyoctanoyl acyl carrier protein <=> H+ + NADPH + 3 Oxooctanoyl acyl carrier protein  (cytosol)
   Genes: Aliivibrio_sp._A11_bc57__testmultiplegenomes.RAST.CDS.1382 or Aliivibrio_sp._A11_bc57__testmultiplegenomes.RAST.CDS.270

19. FabH, EC 2.3.1.180
   Acetyl-CoA + Malonyl-[acyl-carrier protein] => CO2 + CoA + Acetoacetyl-ACP  (cytosol)
   Genes: Aliivibrio_sp._A11_bc57__testmultiplegenomes.RAST.CDS.268

20. Palmitate CoA ligase AMP forming, EC 6.2.1.3
   ATP + CoA + Hexadecanoate (n-C16:0) => H+ + Diphosphate + AMP + Palmitoyl-CoA (n-C16:0CoA)  (cytosol)
   Genes: Aliivibrio_sp._A11_bc57__testmultiplegenomes.RAST.CDS.2561 or Aliivibrio_sp._A11_bc57__testmultiplegenomes.RAST.CDS.311 or Aliivibrio_sp._A11_bc57__testmultiplegenomes.RAST.CDS.1718 or Aliivibrio_sp._A11_bc57__testmultiplegenomes.RAST.CDS.2553

21. 3R 3 Hydroxybutanoyl acyl carrier protein hydro lyase, EC 4.2.1.58
   3R 3 Hydroxybutanoyl acyl carrier protein <=> H2O + But-2-enoyl-[acyl-carrier protein]  (cytosol)
   Genes: Aliivibrio_sp._A11_bc57__testmultiplegenomes.RAST.CDS.53 or Aliivibrio_sp._A11_bc57__testmultiplegenomes.RAST.CDS.873

22. Butyryl acyl carrier protein malonyl CoA C acyltransferasedecarboxylating oxoacyl and enoyl reducing, EC 1.3.1.9, 2.3.1.86
   2 H+ + NADH + But-2-enoyl-[acyl-carrier protein] => NAD+ + Butyryl-ACP (n-C4:0ACP)  (cytosol)
   Genes: Aliivibrio_sp._A11_bc57__testmultiplegenomes.RAST.CDS.1347

23. 3R 3 Hydroxybutanoyl acyl carrier protein hydro lyase, EC 2.3.1.85, 2.3.1.86, 4.2.1.58
   3 Hydroxyhexanoyl acp <=> H2O + Trans Hex 2 enoyl acp  (cytosol)
   Genes: Aliivibrio_sp._A11_bc57__testmultiplegenomes.RAST.CDS.53 or Aliivibrio_sp._A11_bc57__testmultiplegenomes.RAST.CDS.873

24. Hexanoyl acyl carrier protein malonyl CoA C acyltransferasedecarboxylating oxoacyl and enoyl reducing, EC 1.3.1.9, 2.3.1.86
   H+ + NADH + Trans Hex 2 enoyl acp => NAD+ + Hexanoyl-ACP (n-C6:0ACP)  (cytosol)
   Genes: Aliivibrio_sp._A11_bc57__testmultiplegenomes.RAST.CDS.1347

25. 3R 3 Hydroxybutanoyl acyl carrier protein hydro lyase, EC 2.3.1.85, 2.3.1.86, 4.2.1.58
   3 Hydroxydodecanoyl acyl carrier protein <=> H2O + Trans Dodec 2 enoyl acyl carrier protein  (cytosol)
   Genes: Aliivibrio_sp._A11_bc57__testmultiplegenomes.RAST.CDS.53 or Aliivibrio_sp._A11_bc57__testmultiplegenomes.RAST.CDS.873

26. Dodecanoyl acyl carrier protein malonyl CoA C acyltransferasedecarboxylating oxoacyl and enoyl reducing, EC 1.3.1.9, 2.3.1.86
   2 H+ + NADH + Trans Dodec 2 enoyl acyl carrier protein => NAD+ + Dodecanoyl-ACP (n-C12:0ACP)  (cytosol)
   Genes: Aliivibrio_sp._A11_bc57__testmultiplegenomes.RAST.CDS.1347

27. 3R 3 Hydroxypalmitoyl acyl carrier protein hydro lyase, EC 2.3.1.85, 2.3.1.86, 4.2.1.61
   3R 3 Hydroxypalmitoyl acyl carrier protein <=> H2O + Trans-Hexadec-2-enoyl-[acyl-carrier protein]  (cytosol)
   Genes: Aliivibrio_sp._A11_bc57__testmultiplegenomes.RAST.CDS.53 or Aliivibrio_sp._A11_bc57__testmultiplegenomes.RAST.CDS.873

28. Hexadecanoyl acyl carrier protein malonyl CoA C acyltransferasedecarboxylating oxoacyl and enoyl reducing, EC 1.3.1.9, 2.3.1.86
   H+ + NADH + Trans-Hexadec-2-enoyl-[acyl-carrier protein] => NAD+ + Palmitoyl-ACP (n-C16:0ACP)  (cytosol)
   Genes: Aliivibrio_sp._A11_bc57__testmultiplegenomes.RAST.CDS.1347

29. 3R 3 Hydroxybutanoyl acyl carrier protein hydro lyase, EC 2.3.1.85, 2.3.1.86, 4.2.1.58
   3R 3 Hydroxydecanoyl acyl carrier protein <=> H2O + H+ + Trans Dec 2 enoyl acyl carrier protein  (cytosol)
   Genes: Aliivibrio_sp._A11_bc57__testmultiplegenomes.RAST.CDS.873

30. Decanoyl acyl carrier protein malonyl CoA C acyltransferasedecarboxylating oxoacyl and enoyl reducing, EC 1.3.1.9, 2.3.1.86
   2 H+ + NADH + Trans Dec 2 enoyl acyl carrier protein => NAD+ + Decanoyl-ACP (n-C10:0ACP)  (cytosol)
   Genes: Aliivibrio_sp._A11_bc57__testmultiplegenomes.RAST.CDS.1347

31. decenoyl acyl carrier protein delta2 trans delta3 cis isomerase, EC 5.3.3.14
   Trans Dec 2 enoyl acyl carrier protein <=> cis-3-Decenoyl-[acyl-carrier protein]  (cytosol)
   Genes: Aliivibrio_sp._A11_bc57__testmultiplegenomes.RAST.CDS.873 or Aliivibrio_sp._A11_bc57__testmultiplegenomes.RAST.CDS.873

32. 3R 3 Hydroxybutanoyl acyl carrier protein hydro lyase, EC 2.3.1.85, 2.3.1.86, 4.2.1.58
   3 Hydroxyoctanoyl acyl carrier protein <=> H2O + Trans Oct 2 enoyl acp  (cytosol)
   Genes: Aliivibrio_sp._A11_bc57__testmultiplegenomes.RAST.CDS.53 or Aliivibrio_sp._A11_bc57__testmultiplegenomes.RAST.CDS.873

33. Octanoyl acyl carrier protein malonyl CoA C acyltransferasedecarboxylating oxoacyl and enoyl reducing, EC 1.3.1.9, 2.3.1.86
   H+ + NADH + Trans Oct 2 enoyl acp => NAD+ + Octanoyl-ACP (n-C8:0ACP)  (cytosol)
   Genes: Aliivibrio_sp._A11_bc57__testmultiplegenomes.RAST.CDS.1347

34. 3R 3 Hydroxypalmitoyl acyl carrier protein hydro lyase, EC 2.3.1.85, 2.3.1.86, 4.2.1.59
   (R)-3-Hydroxytetradecanoyl-[acyl-carrier protein] <=> H2O + Trans-Tetradec-2-enoyl-[acyl-carrier protein]  (cytosol)
   Genes: Aliivibrio_sp._A11_bc57__testmultiplegenomes.RAST.CDS.873

35. Tetradecanoyl acyl carrier protein malonyl CoA C acyltransferasedecarboxylating oxoacyl and enoyl reducing, EC 1.3.1.9, 2.3.1.86
   2 H+ + NADH + Trans-Tetradec-2-enoyl-[acyl-carrier protein] => NAD+ + Myristoyl-ACP (n-C14:0ACP)  (cytosol)
   Genes: Aliivibrio_sp._A11_bc57__testmultiplegenomes.RAST.CDS.1347

Genes: Aliivibrio_sp._A11_bc57__testmultiplegenomes.RAST.CDS.58, Aliivibrio_sp._A11_bc57__testmultiplegenomes.RAST.CDS.325, Aliivibrio_sp._A11_bc57__testmultiplegenomes.RAST.CDS.2561, Aliivibrio_sp._A11_bc57__testmultiplegenomes.RAST.CDS.311, Aliivibrio_sp._A11_bc57__testmultiplegenomes.RAST.CDS.1718, Aliivibrio_sp._A11_bc57__testmultiplegenomes.RAST.CDS.2553, Aliivibrio_sp._A11_bc57__testmultiplegenomes.RAST.CDS.1347, Aliivibrio_sp._A11_bc57__testmultiplegenomes.RAST.CDS.53, Aliivibrio_sp._A11_bc57__testmultiplegenomes.RAST.CDS.873, Aliivibrio_sp._A11_bc57__testmultiplegenomes.RAST.CDS.1382, Aliivibrio_sp._A11_bc57__testmultiplegenomes.RAST.CDS.270, Aliivibrio_sp._A11_bc57__testmultiplegenomes.RAST.CDS.319, Aliivibrio_sp._A11_bc57__testmultiplegenomes.RAST.CDS.272, Aliivibrio_sp._A11_bc57__testmultiplegenomes.RAST.CDS.301, Aliivibrio_sp._A11_bc57__testmultiplegenomes.RAST.CDS.1384, Aliivibrio_sp._A11_bc57__testmultiplegenomes.RAST.CDS.1397, Aliivibrio_sp._A11_bc57__testmultiplegenomes.RAST.CDS.1381, Aliivibrio_sp._A11_bc57__testmultiplegenomes.RAST.CDS.1394, Aliivibrio_sp._A11_bc57__testmultiplegenomes.RAST.CDS.271, Aliivibrio_sp._A11_bc57__testmultiplegenomes.RAST.CDS.1395, Aliivibrio_sp._A11_bc57__testmultiplegenomes.RAST.CDS.300, Aliivibrio_sp._A11_bc57__testmultiplegenomes.RAST.CDS.269, Aliivibrio_sp._A11_bc57__testmultiplegenomes.RAST.CDS.268